28091.9 (emmamglass/ProbioticsAndWomensHealth): Folate biosynthesis
Organism: Neisseria weaveri
16 reactions and 14 genes.
The model file names no subsystems; reactions are grouped by the subsystem or pathway that their identifiers have in BiGG, VMH, KEGG or MetaCyc, so a group may be only a fragment of its pathway.
Identifiers like nwe:SAMEA3174300_1292 are KEGG genes, often of other species, which seem to stand in for this genome's matching genes.

1. 7-carboxy-7-carbaguanine:ammonia ligase (ADP-forming), EC 6.3.4.20
   2-amino-4-oxo-4,7-dihydro-3H-pyrrolo[2,3-d]pyrimidine-5-carboxylate + ATP + NH3 → 7-Cyano-7-deazaguanine + H2O + ADP + Phosphate + H+  (cytosol)
   Genes: nwe:SAMEA3174300_1292

2. Aminodeoxychorismate Synthase, EC 2.6.1.85
   L-Glutamine + Chorismate ⇌ ADC + L-Glutamate  (cytosol)
   Genes: rha:RHA1_ro06665 or hco:LOKO_02855 or nwe:SAMEA3174300_0260

3. 7,8-dihydrofolate synthetase, EC 6.3.2.12, 6.3.2.17
   ATP + L-Glutamate + Dihydropteroate → ADP + Phosphate + H+ + Dihydrofolate  (cytosol)
   Genes: koa:H3L93_08340 or nwe:SAMEA3174300_0404

4. Aminodeoxychorismate Lyase, EC 4.1.3.38
   ADC → Pyruvate + H+ + ABEE  (cytosol)
   Genes: nwe:SAMEA3174300_0260

5. (2-amino-4-hydroxy-7,8-dihydropteridin-6-yl)methyl-diphosphate:4-aminobenzoate 2-amino-4-hydroxydihydropteridine-6-methenyltransferase, EC 2.5.1.15
   ABEE + 2-Amino-4-hydroxy-6-hydroxymethyl-7-8-dihydropteridinediphosphate → Dihydropteroate + PPi  (cytosol)
   Genes: nwe:SAMEA3174300_0757

6. 2-Amino-4-hydroxy-6-hydroxymethyl-7,8-dihydropteridine:4-, EC 2.5.1.15
   ABEE + 6-hydroxymethyl dihydropterin ⇌ H2O + Dihydropteroate  (cytosol)
   Genes: nwe:SAMEA3174300_0757

7. Gtp 8,9-Hydrolase, EC 3.5.4.16
   H2O + GTP → Formamidopyrimidine nucleoside triphosphate + H+  (cytosol)
   Genes: nwe:SAMEA3174300_0102 or fva:FV113G1_34140

8. Formamidopyrimidine Nucleoside Triphosphate Amidohydrolase, EC 3.5.4.16
   H2O + Formamidopyrimidine nucleoside triphosphate ⇌ 2,5-Diaminopyrimidine nucleoside triphosphate + Formate + H+  (cytosol)
   Genes: nwe:SAMEA3174300_0102 or fva:FV113G1_34140

9. 2,5-Diaminopyrimidine Nucleoside Triphosphate Mutase, EC 3.5.4.16
   2,5-Diaminopyrimidine nucleoside triphosphate ⇌ 2,5-Diamino-6-(5'-triphosphoryl-3',4'-trihydroxy-2'-oxopentyl)- amino-4-oxopyrimidine  (cytosol)
   Genes: nwe:SAMEA3174300_0102 or fva:FV113G1_34140

10. 2-Amino-4-Hydroxy-6-(Erythro-1,2,3-Trihydroxypropyl) Dihydropteridine Triphosphate Hydrolase, EC 3.5.4.16
   2,5-Diamino-6-(5'-triphosphoryl-3',4'-trihydroxy-2'-oxopentyl)- amino-4-oxopyrimidine → H2O + 7,8-Dihydroneopterin 3'-triphosphate  (cytosol)
   Genes: nwe:SAMEA3174300_0102 or fva:FV113G1_34140

11. 2-Amino-4-Hydroxy-6-(Erythro-1,2,3-Trihydroxypropyl) Dihydropteridine Triphosphate Phosphohydrolase (Alkaline Optimum), EC 3.1.3.1
   7,8-Dihydroneopterin 3'-triphosphate + 3 H2O → Dihydroneopterin + 3 Phosphate + 2 H+  (cytosol)
   Genes: mmed:Mame_01653

12. Dihydroneopterin Aldolase, EC 4.1.2.25
   Dihydroneopterin ⇌ Glycolaldehyde + 6-hydroxymethyl dihydropterin  (cytosol)
   Genes: nwe:SAMEA3174300_0640

13. 2-amino-4-hydroxy-6-hydroxymethyldihydropteridine diphosphokinase, EC 2.7.6.3
   6-hydroxymethyl dihydropterin + ATP ⇌ 2-Amino-4-hydroxy-6-hydroxymethyl-7-8-dihydropteridinediphosphate + AMP + 2 H+  (cytosol)
   Genes: nwe:SAMEA3174300_0922

14. 2-Amino-4-Hydroxy-6-(Erythro-1,2,3-Trihydroxypropyl) Dihydropteridine Triphosphate Lyase, EC 4.2.3.12
   7,8-Dihydroneopterin 3'-triphosphate ⇌ Triphosphate + 6-Pyruvoyltetrahydropterin  (cytosol)
   Genes: nwe:SAMEA3174300_1290

15. 7,8-Dihydroneopterin 3'-Triphosphate Acetaldehyde-Lyase (6-Carboxy-5,6,7,8-Tetrahydropterin And Triphosphate-Forming), EC 4.1.2.50
   H2O + 7,8-Dihydroneopterin 3'-triphosphate ⇌ 2-amino-4-oxo-3,4,5,6,7,8-hexahydropteridine-6-carboxylate + H+ + Acetaldehyde + Triphosphate  (cytosol)
   Genes: nwe:SAMEA3174300_1290

16. Dihydroneopterin triphosphate pyrophosphatase, EC 3.6.1.-, 3.6.1.67
   H2O + 7,8-Dihydroneopterin 3'-triphosphate → Dihydroneopterin phosphate + PPi + H+  (cytosol)
   Genes: nwe:SAMEA3174300_0582

Genes: nwe:SAMEA3174300_0922, nwe:SAMEA3174300_1292, nwe:SAMEA3174300_0757, rha:RHA1_ro06665, hco:LOKO_02855, nwe:SAMEA3174300_0260, mmed:Mame_01653, koa:H3L93_08340, nwe:SAMEA3174300_0404, nwe:SAMEA3174300_1290, nwe:SAMEA3174300_0102, fva:FV113G1_34140, nwe:SAMEA3174300_0640, nwe:SAMEA3174300_0582